Metabolic pathways - Physcomitrium patens (spreading earthmoss) (part 2 of 13)
KEGG pathway ppp01100
Organism: Physcomitrium patens (spreading earthmoss) (Eukaryotes > Plants > other Land plants > Mosses)
Genes are placed on KEGG's reference pathway by orthology. The organism may not use every step.

N-glycan precursor biosynthesis (module M00055, complete in this genome):
(9) (GlcNAc)2 (Man)6 (PP-Dol)1 <=> (GlcNAc)2 (Man)7 (PP-Dol)1. Dolichyl phosphate D-mannose + G10595 <=> Dolichyl phosphate + G10596 (R06259, EC 2.4.1.259). Catalysed by alpha-1,2-mannosyltransferase: 112283768.
(10) (GlcNAc)2 (Man)7 (PP-Dol)1 <=> (GlcNAc)2 (Man)8 (PP-Dol)1. Dolichyl phosphate D-mannose + G10596 <=> Dolichyl phosphate + G10597 (R06260, EC 2.4.1.260). Catalysed by alpha-1,6-mannosyltransferase: 112295252.
(11) (GlcNAc)2 (Man)8 (PP-Dol)1 <=> (GlcNAc)2 (Man)9 (PP-Dol)1. Dolichyl phosphate D-mannose + G10597 <=> Dolichyl phosphate + G00007 (R06261, EC 2.4.1.261). Catalysed by alpha-1,2-mannosyltransferase: 112283768.
(12) From the substrate of step 1: Dolichyl phosphate <=> Dolichyl beta-D-glucosyl phosphate. UDP-glucose + Dolichyl phosphate <=> UDP + Dolichyl beta-D-glucosyl phosphate (R01005, EC 2.4.1.117). Catalysed by dolichyl-phosphate beta-glucosyltransferase: 112279491, 112283785.
(13) Dolichyl beta-D-glucosyl phosphate + (GlcNAc)2 (Man)9 (PP-Dol)1 <=> (Glc)1 (GlcNAc)2 (Man)9 (PP-Dol)1. Dolichyl D-glucosyl phosphate + G00007 <=> Dolichyl phosphate + G10598 (R06262, EC 2.4.1.267). Catalysed by alpha-1,3-glucosyltransferase: 112295718.
(14) (Glc)1 (GlcNAc)2 (Man)9 (PP-Dol)1 <=> (Glc)2 (GlcNAc)2 (Man)9 (PP-Dol)1. Dolichyl D-glucosyl phosphate + G10598 <=> Dolichyl phosphate + G10599 (R06263, EC 2.4.1.265). Catalysed by alpha-1,3-glucosyltransferase: 112291898.
(15) (Glc)2 (GlcNAc)2 (Man)9 (PP-Dol)1 <=> (Glc)3 (GlcNAc)2 (Man)9 (PP-Dol)1. Dolichyl D-glucosyl phosphate + G10599 <=> Dolichyl phosphate + G00008 (R06264, EC 2.4.1.256). Catalysed by alpha-1,2-glucosyltransferase: 112280910.

Reductive pentose phosphate cycle (Calvin cycle) (module M00165, complete in this genome):
(1) CO2 + D-Ribulose 1,5-bisphosphate <=> 3-Phospho-D-glycerate. D-Ribulose 1,5-bisphosphate + CO2 + H2O <=> 2 3-Phospho-D-glycerate (R00024, EC 4.1.1.39). Catalysed by ribulose-bisphosphate carboxylase large chain: rbcL (2546763); ribulose-bisphosphate carboxylase small chain: 112272763, 112274645, 112275362, 112280122, 112280488, 112280489, 112280678, 112280706, 112281127, 112281851, 112289392, 112289395, 112289458, 112289708, 112289961, 112290347, 112290348, 112290387, 112290462, 112290463, 112290816, 112292865, 112292867, 112296016, 112296165.
(2) 3-Phospho-D-glycerate <=> 3-Phospho-D-glyceroyl phosphate. ATP + 3-Phospho-D-glycerate <=> ADP + 3-Phospho-D-glyceroyl phosphate (R01512, EC 2.7.2.3). Catalysed by phosphoglycerate kinase: 112281452, 112287890, 112287899, 112289291, 112289575, 112290663, 112290688, 112291435.
(3) 3-Phospho-D-glyceroyl phosphate <=> D-Glyceraldehyde 3-phosphate. D-Glyceraldehyde 3-phosphate + Orthophosphate + NAD+ <=> 3-Phospho-D-glyceroyl phosphate + NADH + H+ (R01061, EC 1.2.1.12). Catalysed by glyceraldehyde 3-phosphate dehydrogenase (phosphorylating): 112273064, 112274459, 112275597, 112276094, 112276322, 112277008, 112283220, 112283222, 112285514, 112295454. Alternatively: D-Glyceraldehyde 3-phosphate + Orthophosphate + NADP+ <=> 3-Phospho-D-glyceroyl phosphate + NADPH + H+ (R01063, EC 1.2.1.13). Catalysed by glyceraldehyde-3-phosphate dehydrogenase (NADP+) (phosphorylating): 112277549, 112278729, 112284651, 112284729, 112286028, 112288602.
(4) D-Glyceraldehyde 3-phosphate <=> Glycerone phosphate (R01015, EC 5.3.1.1). Catalysed by triosephosphate isomerase (TIM): 112276929, 112278222, 112283121, 112288984, 112293281, 112295250.
(5) D-Glyceraldehyde 3-phosphate + Glycerone phosphate <=> D-Fructose 1,6-bisphosphate. D-Fructose 1,6-bisphosphate <=> Glycerone phosphate + D-Glyceraldehyde 3-phosphate (R01068, EC 4.1.2.13). Catalysed by fructose-bisphosphate aldolase, class I: 112274252, 112277134, 112278816, 112279073, 112283970, 112283980, 112286803, 112288223, 112292683, 112295340.
(6) D-Fructose 1,6-bisphosphate <=> D-Fructose 6-phosphate. D-Fructose 1,6-bisphosphate + H2O <=> D-Fructose 6-phosphate + Orthophosphate (R00762, EC 3.1.3.11). Catalysed by fructose-1,6-bisphosphatase I: 112272655, 112274955, 112276369, 112279272, 112285065, 112290176, 112295361.
(7) D-Fructose 6-phosphate + D-Glyceraldehyde 3-phosphate <=> D-Erythrose 4-phosphate + D-Xylulose 5-phosphate (R01067, EC 2.2.1.1). Catalysed by transketolase: 112282252, 112286925, 112287251, 112287496.
(8) D-Erythrose 4-phosphate + Glycerone phosphate <=> Sedoheptulose 1,7-bisphosphate. Sedoheptulose 1,7-bisphosphate <=> Glycerone phosphate + D-Erythrose 4-phosphate (R01829, EC 4.1.2.13). Catalysed by fructose-bisphosphate aldolase, class I: 112274252, 112277134, 112278816, 112279073, 112283970, 112283980, 112286803, 112288223, 112292683, 112295340.
(9) From the product of step 7: D-Erythrose 4-phosphate + D-Fructose 6-phosphate <=> Sedoheptulose 7-phosphate + D-Glyceraldehyde 3-phosphate. Sedoheptulose 7-phosphate + D-Glyceraldehyde 3-phosphate <=> D-Erythrose 4-phosphate + D-Fructose 6-phosphate (R08575, EC 2.2.1.2). Catalysed by transaldolase: 112276454, 112277892, 112292756.
(10) From the product of step 8: Sedoheptulose 1,7-bisphosphate <=> Sedoheptulose 7-phosphate. Sedoheptulose 1,7-bisphosphate + H2O <=> Sedoheptulose 7-phosphate + Orthophosphate (R01845, EC 3.1.3.37). Catalysed by sedoheptulose-bisphosphatase: 112282587, 112284004.
(11) Sedoheptulose 7-phosphate + D-Glyceraldehyde 3-phosphate <=> D-Ribose 5-phosphate + D-Xylulose 5-phosphate (R01641, EC 2.2.1.1). Catalysed by transketolase: 112282252, 112286925, 112287251, 112287496.
(12) D-Ribose 5-phosphate <=> D-Ribulose 5-phosphate (R01056, EC 5.3.1.6). Catalysed by ribose 5-phosphate isomerase A: 112282999, 112293051, 112293097.
(13) From the product of step 11: D-Xylulose 5-phosphate <=> D-Ribulose 5-phosphate. D-Ribulose 5-phosphate <=> D-Xylulose 5-phosphate (R01529, EC 5.1.3.1). Catalysed by ribulose-phosphate 3-epimerase: 112284833, 112284909, 112288549, 112295085.
(14) D-Ribulose 5-phosphate <=> D-Ribulose 1,5-bisphosphate. ATP + D-Ribulose 5-phosphate <=> ADP + D-Ribulose 1,5-bisphosphate (R01523, EC 2.7.1.19). Catalysed by phosphoribulokinase: 112274401, 112295397, 112295939.

Citrate cycle (TCA cycle, Krebs cycle) (module M00009, complete in this genome):
(1) Acetyl-CoA + Oxaloacetate <=> Citrate. Citrate + CoA <=> Acetyl-CoA + H2O + Oxaloacetate (R00351, EC 2.3.3.1). Catalysed by citrate synthase: 112275853, 112280492, 112289638, 112290662.
(2) Citrate <=> Isocitrate. Citrate <=> cis-Aconitate + H2O (R01325, EC 4.2.1.3). Catalysed by aconitate hydratase: 112279919, 112286643, 112292378, 112292402. Then: Isocitrate <=> cis-Aconitate + H2O (R01900, EC 4.2.1.3). Catalysed by aconitate hydratase: 112279919, 112286643, 112292378, 112292402. Alternatively: Citrate <=> Isocitrate (R01324, EC 4.2.1.3). Catalysed by aconitate hydratase: 112279919, 112286643, 112292378, 112292402.
(3) Isocitrate <=> 2-Oxoglutarate. Isocitrate + NADP+ <=> Oxalosuccinate + NADPH + H+ (R01899, EC 1.1.1.42). Catalysed by isocitrate dehydrogenase: 112273684, 112287777. Then: Oxalosuccinate <=> 2-Oxoglutarate + CO2 (R00268, EC 1.1.1.42). Catalysed by isocitrate dehydrogenase: 112273684, 112287777. Alternatively: Isocitrate + NADP+ <=> 2-Oxoglutarate + CO2 + NADPH + H+ (R00267, EC 1.1.1.42). Catalysed by isocitrate dehydrogenase: 112273684, 112287777. Alternatively: Isocitrate + NAD+ <=> 2-Oxoglutarate + CO2 + NADH + H+ (R00709, EC 1.1.1.41). Catalysed by isocitrate dehydrogenase (NAD+): 112273012, 112276969, 112286085, 112286339, 112286491, 112292348.
(4) 2-Oxoglutarate + Enzyme N6-(lipoyl)lysine => [Dihydrolipoyllysine-residue succinyltransferase] S-succinyldihydrolipoyllysine. 2-Oxoglutarate + Thiamin diphosphate <=> 3-Carboxy-1-hydroxypropyl-ThPP + CO2 (R00621, EC 1.2.4.2). Catalysed by 2-oxoglutarate dehydrogenase E1 component: 112275989, 112283553, 112283994. Then: 3-Carboxy-1-hydroxypropyl-ThPP + Enzyme N6-(lipoyl)lysine <=> [Dihydrolipoyllysine-residue succinyltransferase] S-succinyldihydrolipoyllysine + Thiamin diphosphate (R03316, EC 1.2.4.2). Catalysed by 2-oxoglutarate dehydrogenase E1 component: 112275989, 112283553, 112283994. Alternatively: 2-Oxoglutarate + Enzyme N6-(lipoyl)lysine <=> [Dihydrolipoyllysine-residue succinyltransferase] S-succinyldihydrolipoyllysine + CO2 (R01700, EC 1.2.4.2). Catalysed by 2-oxoglutarate dehydrogenase E1 component: 112275989, 112283553, 112283994.
(5) [Dihydrolipoyllysine-residue succinyltransferase] S-succinyldihydrolipoyllysine => Succinyl-CoA + Enzyme N6-(dihydrolipoyl)lysine. Succinyl-CoA + Enzyme N6-(dihydrolipoyl)lysine <=> CoA + [Dihydrolipoyllysine-residue succinyltransferase] S-succinyldihydrolipoyllysine (R02570, EC 2.3.1.61). Catalysed by 2-oxoglutarate dehydrogenase E2 component (dihydrolipoamide succinyltransferase): 112282336, 112284418.
(6) Enzyme N6-(dihydrolipoyl)lysine <=> Enzyme N6-(lipoyl)lysine. Enzyme N6-(dihydrolipoyl)lysine + NAD+ <=> Enzyme N6-(lipoyl)lysine + NADH + H+ (R07618, EC 1.8.1.4). Catalysed by dihydrolipoyl dehydrogenase: 112279495, 112285656, 112290022, 112294508.
(7) Succinyl-CoA <=> Succinate. GTP + Succinate + CoA <=> GDP + Orthophosphate + Succinyl-CoA (R00432, EC 6.2.1.4). Catalysed by succinyl-CoA synthetase alpha subunit: 112283413, 112287756, 112291887; succinyl-CoA synthetase beta subunit: 112273605. Alternatively: ITP + Succinate + CoA <=> IDP + Orthophosphate + Succinyl-CoA (R00727, EC 6.2.1.4). Catalysed by succinyl-CoA synthetase alpha subunit: 112283413, 112287756, 112291887; succinyl-CoA synthetase beta subunit: 112273605.
(8) Succinate <=> Fumarate. Quinone + Succinate <=> Hydroquinone + Fumarate (R02164, EC 1.3.5.1). Catalysed by succinate dehydrogenase (ubiquinone) flavoprotein subunit: 112278452, 112283658; succinate dehydrogenase (ubiquinone) iron-sulfur subunit: 112289680; succinate dehydrogenase (ubiquinone) cytochrome b560 subunit: sdh3 (3989115); succinate dehydrogenase (ubiquinone) subunit 4: sdh4 (3989116).
(9) Fumarate <=> (S)-Malate. (S)-Malate <=> Fumarate + H2O (R01082, EC 4.2.1.2). Catalysed by fumarate hydratase, class II: 112273038, 112276185.
(10) (S)-Malate <=> Oxaloacetate. (S)-Malate + NAD+ <=> Oxaloacetate + NADH + H+ (R00342, EC 1.1.1.37). Catalysed by malate dehydrogenase: 112273839; malate dehydrogenase: 112280991, 112283037, 112285379, 112288564, 112290003, 112294408.

Tocopherol/tocotorienol biosynthesis, homogentisate + phytyl/geranylgeranyl-PP => tocopherol/tocotorienol (module M00112, complete in this genome):
(1) Phytyl diphosphate + Homogentisate <=> 2-Methyl-6-phytylquinol. Phytyl diphosphate + Homogentisate <=> 2-Methyl-6-phytylquinol + Diphosphate + CO2 (R07500, EC 2.5.1.115). Catalysed by homogentisate phytyltransferase / homogentisate geranylgeranyltransferase: 112284137, 112289018, 112295124.
(2) 2-Methyl-6-phytylquinol <=> 2,3-Dimethyl-5-phytylquinol. 2-Methyl-6-phytylquinol + S-Adenosyl-L-methionine <=> 2,3-Dimethyl-5-phytylquinol + S-Adenosyl-L-homocysteine (R07501, EC 2.1.1.295). Catalysed by MPBQ/MSBQ methyltransferase: 112280584, 112281506.
(3) 2,3-Dimethyl-5-phytylquinol <=> gamma-Tocopherol (R07502, EC 5.5.1.24). Catalysed by tocopherol cyclase: 112273462, 112284896.
(4) gamma-Tocopherol <=> alpha-Tocopherol. S-Adenosyl-L-methionine + gamma-Tocopherol <=> S-Adenosyl-L-homocysteine + alpha-Tocopherol (R07236, EC 2.1.1.95). Catalysed by tocopherol O-methyltransferase: 112288826.
(5) From the product of step 1: 2-Methyl-6-phytylquinol <=> delta-Tocopherol (R07503, EC 5.5.1.24). Catalysed by tocopherol cyclase: 112273462, 112284896.
(6) delta-Tocopherol <=> beta-Tocopherol. delta-Tocopherol + S-Adenosyl-L-methionine <=> beta-Tocopherol + S-Adenosyl-L-homocysteine (R07504, EC 2.1.1.95). Catalysed by tocopherol O-methyltransferase: 112288826.
(7) From the substrate of step 1: Geranylgeranyl diphosphate + Homogentisate <=> 6-Geranylgeranyl-2-methylbenzene-1,4-diol. Geranylgeranyl diphosphate + Homogentisate <=> Diphosphate + 6-Geranylgeranyl-2-methylbenzene-1,4-diol + CO2 (R10708, EC 2.5.1.116). Catalysed by homogentisate phytyltransferase / homogentisate geranylgeranyltransferase: 112284137, 112289018, 112295124.
(8) 6-Geranylgeranyl-2-methylbenzene-1,4-diol <=> 6-Geranylgeranyl-2,3-dimethylbenzene-1,4-diol. S-Adenosyl-L-methionine + 6-Geranylgeranyl-2-methylbenzene-1,4-diol <=> S-Adenosyl-L-homocysteine + 6-Geranylgeranyl-2,3-dimethylbenzene-1,4-diol (R10710, EC 2.1.1.295). Catalysed by MPBQ/MSBQ methyltransferase: 112280584, 112281506.
(9) 6-Geranylgeranyl-2,3-dimethylbenzene-1,4-diol <=> gamma-Tocotrienol. gamma-Tocotrienol <=> 6-Geranylgeranyl-2,3-dimethylbenzene-1,4-diol (R10624, EC 5.5.1.24). Catalysed by tocopherol cyclase: 112273462, 112284896.
(10) gamma-Tocotrienol <=> alpha-Tocotrienol. S-Adenosyl-L-methionine + gamma-Tocotrienol <=> S-Adenosyl-L-homocysteine + alpha-Tocotrienol (R10491, EC 2.1.1.95). Catalysed by tocopherol O-methyltransferase: 112288826.
(11) From the product of step 7: 6-Geranylgeranyl-2-methylbenzene-1,4-diol <=> delta-Tocotrienol. delta-Tocotrienol <=> 6-Geranylgeranyl-2-methylbenzene-1,4-diol (R10623, EC 5.5.1.24). Catalysed by tocopherol cyclase: 112273462, 112284896.
(12) delta-Tocotrienol <=> beta-Tocotrienol. S-Adenosyl-L-methionine + delta-Tocotrienol <=> S-Adenosyl-L-homocysteine + beta-Tocotrienol (R10492, EC 2.1.1.95). Catalysed by tocopherol O-methyltransferase: 112288826.

Tetrahydrofolate biosynthesis, GTP => THF (module M00126, complete in this genome):
(1) GTP <=> Formamidopyrimidine nucleoside triphosphate. GTP + H2O <=> Formamidopyrimidine nucleoside triphosphate (R00428, EC 3.5.4.16). Catalysed by GTP cyclohydrolase IA: 112285200, 112288936.
(2) Formamidopyrimidine nucleoside triphosphate <=> 2,5-Diaminopyrimidine nucleoside triphosphate. Formamidopyrimidine nucleoside triphosphate + H2O <=> 2,5-Diaminopyrimidine nucleoside triphosphate + Formate (R05046, EC 3.5.4.16). Catalysed by GTP cyclohydrolase IA: 112285200, 112288936.
(3) 2,5-Diaminopyrimidine nucleoside triphosphate <=> 2,5-Diamino-6-(5'-triphosphoryl-3',4'-trihydroxy-2'-oxopentyl)-amino-4-oxopyrimidine (R05048, EC 3.5.4.16). Catalysed by GTP cyclohydrolase IA: 112285200, 112288936.
(4) 2,5-Diamino-6-(5'-triphosphoryl-3',4'-trihydroxy-2'-oxopentyl)-amino-4-oxopyrimidine <=> 7,8-Dihydroneopterin 3'-triphosphate. 7,8-Dihydroneopterin 3'-triphosphate + H2O <=> 2,5-Diamino-6-(5'-triphosphoryl-3',4'-trihydroxy-2'-oxopentyl)-amino-4-oxopyrimidine (R04639, EC 3.5.4.16). Catalysed by GTP cyclohydrolase IA: 112285200, 112288936.
(5) 7,8-Dihydroneopterin 3'-triphosphate <=> Dihydroneopterin phosphate. Reaction R04638. No gene is listed for this step.
(6) Dihydroneopterin phosphate <=> 7,8-Dihydroneopterin. Reaction R04621. No gene is listed for this step.
  Alternative to steps 5-6: 7,8-Dihydroneopterin 3'-triphosphate <=> 7,8-Dihydroneopterin. 7,8-Dihydroneopterin 3'-triphosphate + 3 H2O <=> 7,8-Dihydroneopterin + 3 Orthophosphate (R04620, EC 3.1.3.1). Catalysed by alkaline phosphatase D: 112282089.
(7) 7,8-Dihydroneopterin <=> 6-(Hydroxymethyl)-7,8-dihydropterin. 7,8-Dihydroneopterin <=> Glycolaldehyde + 6-(Hydroxymethyl)-7,8-dihydropterin (R03504, EC 4.1.2.25). Catalysed by 7,8-dihydroneopterin aldolase/epimerase/oxygenase: 112285311.
(8) 6-(Hydroxymethyl)-7,8-dihydropterin <=> 6-Hydroxymethyl-7,8-dihydropterin diphosphate. ATP + 6-(Hydroxymethyl)-7,8-dihydropterin <=> AMP + 6-Hydroxymethyl-7,8-dihydropterin diphosphate (R03503, EC 2.7.6.3). Catalysed by 2-amino-4-hydroxy-6-hydroxymethyldihydropteridine diphosphokinase / dihydropteroate synthase: 112278223.
(9) From the product of step 7: 6-(Hydroxymethyl)-7,8-dihydropterin <=> Dihydropteroate. 6-(Hydroxymethyl)-7,8-dihydropterin + 4-Aminobenzoate <=> Dihydropteroate + H2O (R03066, EC 2.5.1.15). Catalysed by 2-amino-4-hydroxy-6-hydroxymethyldihydropteridine diphosphokinase / dihydropteroate synthase: 112278223.
(10) From the product of step 8: 6-Hydroxymethyl-7,8-dihydropterin diphosphate <=> Dihydropteroate. 6-Hydroxymethyl-7,8-dihydropterin diphosphate + 4-Aminobenzoate <=> Diphosphate + Dihydropteroate (R03067, EC 2.5.1.15). Catalysed by 2-amino-4-hydroxy-6-hydroxymethyldihydropteridine diphosphokinase / dihydropteroate synthase: 112278223.
(11) Dihydropteroate <=> Dihydrofolate. ATP + Dihydropteroate + L-Glutamate <=> ADP + Orthophosphate + Dihydrofolate (R02237, EC 6.3.2.12, 6.3.2.17). Catalysed by folylpolyglutamate synthase: 112275496, 112276523; dihydrofolate synthase: 112278513.
(12) Dihydrofolate <=> Tetrahydrofolate. Tetrahydrofolate + NAD+ <=> Dihydrofolate + NADH + H+ (R00936, EC 1.5.1.3). Catalysed by dihydrofolate reductase / thymidylate synthase: 112291384. Alternatively: Tetrahydrofolate + NADP+ <=> Dihydrofolate + NADPH + H+ (R00939, EC 1.5.1.3). Catalysed by dihydrofolate reductase / thymidylate synthase: 112291384.

Pentose phosphate pathway (Pentose phosphate cycle) (module M00004, complete in this genome):
(1) beta-D-Glucose 6-phosphate <=> D-Glucono-1,5-lactone 6-phosphate. beta-D-Glucose 6-phosphate + NADP+ <=> D-Glucono-1,5-lactone 6-phosphate + NADPH + H+ (R02736, EC 1.1.1.363, 1.1.1.49). Catalysed by glucose-6-phosphate 1-dehydrogenase: 112273381, 112275726, 112276726, 112279496, 112285040, 112287639, 112288964, 112291715, 112291764. Alternatively: beta-D-Glucose 6-phosphate + NAD+ <=> D-Glucono-1,5-lactone 6-phosphate + NADH + H+ (R10907, EC 1.1.1.363). Catalysed by glucose-6-phosphate 1-dehydrogenase: 112273381, 112275726, 112276726, 112279496, 112285040, 112287639, 112288964, 112291715, 112291764.
(2) D-Glucono-1,5-lactone 6-phosphate <=> 6-Phospho-D-gluconate. D-Glucono-1,5-lactone 6-phosphate + H2O <=> 6-Phospho-D-gluconate (R02035, EC 3.1.1.31). Catalysed by 6-phosphogluconolactonase: 112276306, 112292866.
(3) 6-Phospho-D-gluconate <=> D-Ribulose 5-phosphate. 6-Phospho-D-gluconate + NADP+ <=> D-Ribulose 5-phosphate + CO2 + NADPH + H+ (R01528, EC 1.1.1.44). Catalysed by 6-phosphogluconate dehydrogenase: 112286472, 112289741, 112290604, 112292009. Alternatively: 6-Phospho-D-gluconate + NAD+ <=> D-Ribulose 5-phosphate + CO2 + NADH + H+ (R10221, EC 1.1.1.343). Catalysed by 6-phosphogluconate dehydrogenase: 112286472, 112289741, 112290604, 112292009.
(4) D-Ribulose 5-phosphate <=> D-Xylulose 5-phosphate. Reaction R01529 (112284833, 112284909, 112288549, 112295085), as in step 13 of module M00165.
(5) From the product of step 3: D-Ribulose 5-phosphate <=> D-Ribose 5-phosphate. Reaction R01056 (112282999, 112293051, 112293097), as in step 12 of module M00165.
(6) D-Ribose 5-phosphate + D-Xylulose 5-phosphate <=> Sedoheptulose 7-phosphate + D-Glyceraldehyde 3-phosphate. Reaction R01641 (112282252, 112286925, 112287251, 112287496), as in step 11 of module M00165.
(7) Sedoheptulose 7-phosphate + D-Glyceraldehyde 3-phosphate <=> D-Erythrose 4-phosphate + D-Fructose 6-phosphate. Reaction R08575 (112276454, 112277892, 112292756), as in step 9 of module M00165.
(8) D-Erythrose 4-phosphate + D-Xylulose 5-phosphate <=> D-Fructose 6-phosphate + D-Glyceraldehyde 3-phosphate. Reaction R01067 (112282252, 112286925, 112287251, 112287496), as in step 7 of module M00165.
(9) D-Fructose 6-phosphate <=> alpha-D-Glucose 6-phosphate. alpha-D-Glucose 6-phosphate <=> D-Fructose 6-phosphate (R13199, EC 5.3.1.9). Catalysed by glucose-6-phosphate isomerase: 112277588, 112278436, 112282436, 112283646, 112293715.
(10) alpha-D-Glucose 6-phosphate <=> beta-D-Glucose 6-phosphate (R02739, EC 5.1.3.15, 5.3.1.9). Catalysed by glucose-6-phosphate 1-epimerase: 112279058, 112282732, 112283328, 112284766; glucose-6-phosphate isomerase: 112277588, 112278436, 112282436, 112283646, 112293715.

Valine/isoleucine biosynthesis, pyruvate => valine / 2-oxobutanoate => isoleucine (module M00019, complete in this genome):
(1) Pyruvate <=> (S)-2-Acetolactate. (S)-2-Acetolactate + CO2 <=> 2 Pyruvate (R00226, EC 2.2.1.6). Catalysed by acetolactate synthase I/II/III large subunit: 112272920, 112287673; acetolactate synthase I/III small subunit: 112275206.
(2) (S)-2-Acetolactate <=> 3-Hydroxy-3-methyl-2-oxobutanoic acid (R05071, EC 1.1.1.86). Catalysed by ketol-acid reductoisomerase: 112274346, 112296085.
(3) 3-Hydroxy-3-methyl-2-oxobutanoic acid => (R)-2,3-Dihydroxy-3-methylbutanoate. (R)-2,3-Dihydroxy-3-methylbutanoate + NADP+ <=> 3-Hydroxy-3-methyl-2-oxobutanoic acid + NADPH + H+ (R04440, EC 1.1.1.86). Catalysed by ketol-acid reductoisomerase: 112274346, 112296085.
  Alternative to steps 2-3: (S)-2-Acetolactate => (R)-2,3-Dihydroxy-3-methylbutanoate. (R)-2,3-Dihydroxy-3-methylbutanoate + NADP+ <=> (S)-2-Acetolactate + NADPH + H+ (R04439, EC 1.1.1.86). Catalysed by ketol-acid reductoisomerase: 112274346, 112296085.
(4) (R)-2,3-Dihydroxy-3-methylbutanoate <=> 3-Methyl-2-oxobutanoic acid. (R)-2,3-Dihydroxy-3-methylbutanoate <=> 3-Methyl-2-oxobutanoic acid + H2O (R04441, EC 4.2.1.9). Catalysed by dihydroxy-acid dehydratase: 112288744.
(5) 3-Methyl-2-oxobutanoic acid <=> L-Valine. L-Valine + 2-Oxoglutarate <=> 3-Methyl-2-oxobutanoic acid + L-Glutamate (R01214, EC 2.6.1.42). Catalysed by branched-chain amino acid aminotransferase: 112280560, 112288072, 112291634, 112292231, 112294855.
(6) New starting compound: 2-Oxobutanoate <=> (S)-2-Aceto-2-hydroxybutanoate. Pyruvate + 2-Oxobutanoate <=> (S)-2-Aceto-2-hydroxybutanoate + CO2 (R08648, EC 2.2.1.6). Catalysed by acetolactate synthase I/II/III large subunit: 112272920, 112287673; acetolactate synthase I/III small subunit: 112275206.
(7) (S)-2-Aceto-2-hydroxybutanoate <=> (R)-3-Hydroxy-3-methyl-2-oxopentanoate (R05069, EC 1.1.1.86). Catalysed by ketol-acid reductoisomerase: 112274346, 112296085.
(8) (R)-3-Hydroxy-3-methyl-2-oxopentanoate => (R)-2,3-Dihydroxy-3-methylpentanoate. (R)-2,3-Dihydroxy-3-methylpentanoate + NADP+ <=> (R)-3-Hydroxy-3-methyl-2-oxopentanoate + NADPH + H+ (R05068, EC 1.1.1.86). Catalysed by ketol-acid reductoisomerase: 112274346, 112296085.
(9) (R)-2,3-Dihydroxy-3-methylpentanoate <=> (S)-3-Methyl-2-oxopentanoic acid. (R)-2,3-Dihydroxy-3-methylpentanoate <=> (S)-3-Methyl-2-oxopentanoic acid + H2O (R05070, EC 4.2.1.9). Catalysed by dihydroxy-acid dehydratase: 112288744.
(10) (S)-3-Methyl-2-oxopentanoic acid <=> L-Isoleucine. L-Isoleucine + 2-Oxoglutarate <=> (S)-3-Methyl-2-oxopentanoic acid + L-Glutamate (R02199, EC 2.6.1.42). Catalysed by branched-chain amino acid aminotransferase: 112280560, 112288072, 112291634, 112292231, 112294855.

Glycolysis (Embden-Meyerhof pathway), glucose => pyruvate (module M00001, complete in this genome):
(1) alpha-D-Glucose <=> alpha-D-Glucose 6-phosphate. ATP + alpha-D-Glucose <=> ADP + alpha-D-Glucose 6-phosphate (R01786, EC 2.7.1.1). Catalysed by hexokinase: 112274461, 112274677, 112276147, 112278758, 112286038, 112287299, 112291479, 112292192, 112292329, 112294977, 112296150.
(2) alpha-D-Glucose 6-phosphate <=> D-Fructose 6-phosphate. Reaction R13199 (112277588, 112278436, 112282436, 112283646, 112293715), as in step 9 of module M00004.
(3) D-Fructose 6-phosphate <=> D-Fructose 1,6-bisphosphate. ATP + D-Fructose 6-phosphate <=> ADP + D-Fructose 1,6-bisphosphate (R00756, EC 2.7.1.11). Catalysed by 6-phosphofructokinase 1: 112273596, 112283154, 112286176, 112286452, 112286560, 112288805, 112291863, 112293526.
(4) D-Fructose 1,6-bisphosphate <=> Glycerone phosphate + D-Glyceraldehyde 3-phosphate. Reaction R01068 (112274252, 112277134, 112278816, 112279073, 112283970, 112283980, 112286803, 112288223, 112292683, 112295340), as in step 5 of module M00165.
(5) Glycerone phosphate <=> D-Glyceraldehyde 3-phosphate. Reaction R01015 (112276929, 112278222, 112283121, 112288984, 112293281, 112295250), as in step 4 of module M00165.
(6) D-Glyceraldehyde 3-phosphate <=> 3-Phospho-D-glyceroyl phosphate. Reaction R01061 (112273064, 112274459, 112275597, 112276094, 112276322, 112277008, 112283220, 112283222, 112285514, 112295454), as in step 3 of module M00165. Alternatively: Reaction R01063 (112277549, 112278729, 112284651, 112284729, 112286028, 112288602), as in step 3 of module M00165.
(7) 3-Phospho-D-glyceroyl phosphate <=> 3-Phospho-D-glycerate. Reaction R01512 (112281452, 112287890, 112287899, 112289291, 112289575, 112290663, 112290688, 112291435), as in step 2 of module M00165.
(8) 3-Phospho-D-glycerate <=> 2-Phospho-D-glycerate. 2-Phospho-D-glycerate <=> 3-Phospho-D-glycerate (R01518, EC 5.4.2.11, 5.4.2.12). Catalysed by 2,3-bisphosphoglycerate-dependent phosphoglycerate mutase: 112273337, 112282041, 112292564, 112293085; 2,3-bisphosphoglycerate-independent phosphoglycerate mutase: 112277448, 112279711, 112287967, 112294175; 2,3-bisphosphoglycerate-dependent phosphoglycerate mutase: 112276858, 112285394.
(9) 2-Phospho-D-glycerate <=> Phosphoenolpyruvate. 2-Phospho-D-glycerate <=> Phosphoenolpyruvate + H2O (R00658, EC 4.2.1.11). Catalysed by enolase 1/2/3: 112277838, 112279595, 112280227, 112290573, 112292765.
(10) Phosphoenolpyruvate <=> Pyruvate. ATP + Pyruvate <=> ADP + Phosphoenolpyruvate (R00200, EC 2.7.1.40). Catalysed by pyruvate kinase: 112275010, 112275062, 112275180, 112275235, 112278616, 112280077, 112280256, 112281031, 112285036, 112285594, 112286572, 112286604, 112289845, 112289857, 112291768, 112291986, 112292380, 112294523, 112295924, 112296103.

Lycopene biosynthesis, geranylgeranyl-PP => lycopene (module M00097, complete in this genome):
(1) Geranylgeranyl diphosphate <=> Prephytoene diphosphate. 2 Geranylgeranyl diphosphate <=> Diphosphate + Prephytoene diphosphate (R02065, EC 2.5.1.32). Catalysed by 15-cis-phytoene synthase: 112276694, 112276781, 112286139.
(2) Prephytoene diphosphate <=> 15-cis-Phytoene. Prephytoene diphosphate <=> Diphosphate + 15-cis-Phytoene (R04218, EC 2.5.1.32). Catalysed by 15-cis-phytoene synthase: 112276694, 112276781, 112286139.
(3) 15-cis-Phytoene <=> 15,9'-dicis-Phytofluene. 15-cis-Phytoene + Plastoquinone <=> 15,9'-dicis-Phytofluene + Plastoquinol (R09653, EC 1.3.5.5). Catalysed by 15-cis-phytoene desaturase: 112274368.
(4) 15,9'-dicis-Phytofluene <=> 9,15,9'-tricis-zeta-Carotene. 15,9'-dicis-Phytofluene + Plastoquinone <=> 9,15,9'-tricis-zeta-Carotene + Plastoquinol (R09654, EC 1.3.5.5). Catalysed by 15-cis-phytoene desaturase: 112274368.
(5) 9,15,9'-tricis-zeta-Carotene <=> 9,9'-dicis-zeta-Carotene (R09655, EC 5.2.1.12). Catalysed by zeta-carotene isomerase: 112288753, 112294069.
(6) 9,9'-dicis-zeta-Carotene <=> 7,9,9'-tricis-Neurosporene. 9,9'-dicis-zeta-Carotene + Quinone <=> 7,9,9'-tricis-Neurosporene + Hydroquinone (R09656, EC 1.3.5.6). Catalysed by zeta-carotene desaturase: 112277797, 112292818, 112294714.
(7) 7,9,9'-tricis-Neurosporene <=> 7,9,7',9'-tetracis-Lycopene. 7,9,9'-tricis-Neurosporene + Quinone <=> 7,9,7',9'-tetracis-Lycopene + Hydroquinone (R09658, EC 1.3.5.6). Catalysed by zeta-carotene desaturase: 112277797, 112292818, 112294714.
(8) 7,9,7',9'-tetracis-Lycopene <=> Lycopene (R07512, EC 5.2.1.13). Catalysed by prolycopene isomerase: 112273112, 112275986.
(9) From the product of step 2: 15-cis-Phytoene <=> all-trans-Phytofluene. Reaction R09692. No gene is listed for this step.
(10) all-trans-Phytofluene <=> all-trans-zeta-Carotene. all-trans-Phytofluene + Acceptor <=> all-trans-zeta-Carotene + Reduced acceptor (R04787, EC 1.3.5.5). Catalysed by 15-cis-phytoene desaturase: 112274368.
(11) all-trans-zeta-Carotene <=> all-trans-Neurosporene. all-trans-zeta-Carotene + Reduced acceptor + Oxygen <=> all-trans-Neurosporene + 2 H2O + Acceptor (R04798, EC 1.3.5.6). Catalysed by zeta-carotene desaturase: 112277797, 112292818, 112294714.
(12) all-trans-Neurosporene <=> Lycopene. all-trans-Neurosporene + Reduced acceptor + Oxygen <=> Lycopene + Acceptor + 2 H2O (R04800, EC 1.3.5.6). Catalysed by zeta-carotene desaturase: 112277797, 112292818, 112294714.

Photorespiration (module M00532, complete in this genome):
(1) D-Ribulose 1,5-bisphosphate <=> 2-Phosphoglycolate + 3-Phospho-D-glycerate. D-Ribulose 1,5-bisphosphate + Oxygen <=> 3-Phospho-D-glycerate + 2-Phosphoglycolate (R03140, EC 4.1.1.39). Catalysed by ribulose-bisphosphate carboxylase large chain: rbcL; ribulose-bisphosphate carboxylase small chain: 112272763, 112274645, 112275362, 112280122, 112280488, 112280489, 112280678, 112280706, 112281127, 112281851, 112289392, 112289395, 112289458, 112289708, 112289961, 112290347, 112290348, 112290387, 112290462, 112290463, 112290816, 112292865, 112292867, 112296016, 112296165.
(2) 2-Phosphoglycolate <=> Glycolate. 2-Phosphoglycolate + H2O <=> Glycolate + Orthophosphate (R01334, EC 3.1.3.18). Catalysed by phosphoglycolate phosphatase: 112290966, 112293845, 112295958.
(3) Glycolate + Oxygen <=> Glyoxylate + Hydrogen peroxide (R00475, EC 1.1.3.15). Catalysed by (S)-2-hydroxy-acid oxidase: 112275230, 112281252, 112287317, 112295015, 112296042.
(4) Hydrogen peroxide => Oxygen. 2 Hydrogen peroxide <=> Oxygen + 2 H2O (R00009, EC 1.11.1.6). Catalysed by catalase: 112275088, 112282106, 112290297, 112295083, 112295181, 112295791, 112295828.
(5) From the product of step 3: Glyoxylate + L-Glutamate <=> 2-Oxoglutarate + Glycine. Glycine + 2-Oxoglutarate <=> Glyoxylate + L-Glutamate (R00372, EC 2.6.1.4, 2.6.1.44). Catalysed by alanine-glyoxylate transaminase / (R)-3-amino-2-methylpropionate-pyruvate transaminase: 112287430; alanine-glyoxylate transaminase / serine-glyoxylate transaminase / serine-pyruvate transaminase: 112274328, 112290862, 112295317; glutamate--glyoxylate aminotransferase: 112277304, 112282312, 112293257.
